AGORA2 Ureaplasma urealyticum serovar 13 str ATCC 33698: Fructose and mannose metabolism
Organism: Ureaplasma urealyticum serovar 13 str ATCC 33698
5 reactions and 3 genes.

- D-Fructose 1-phosphate <=> Dihydroxyacetone phosphate + D-Glyceraldehyde in the cytosol. D-Fructose 1-Phosphate D-Glyceraldehyde-3-Phosphate-Lyase (EC 4.1.2.13), encoded by UUR13_RS01505.
- D-Fructose 6-phosphate + ITP(3-) <=> D-Fructose 1,6-bisphosphate + H+ + IDP(3-) in the cytosol. ITP:D-fructose-6-phosphate 1-phosphotransferase, encoded by UUR13_RS01005.
- D-Mannose 1-phosphate <=> D-Mannose 6-phosphate in the cytosol. Phosphomannomutase (EC 5.4.2.8), encoded by WP_004025712.1.
- D-Fructose 6-phosphate + UTP => D-Fructose 1,6-bisphosphate + H+ + UDP in the cytosol. UTP:D-Fructose-6-Phosphate 1-Phosphotransferase, encoded by UUR13_RS01005.
- D-Tagatose 6-phosphate + UTP <=> H+ + D-Tagatose 1,6-biphosphate + UDP in the cytosol. UTP:D-Tagatose 6-phosphate 1-phosphotransferase, encoded by UUR13_RS01005.